Staphylococcus aureus subsp. aureus NCTC 8325 (ModelSEED/ProjectNotebooks): genome-scale metabolic model of Staphylococcus aureus subsp. aureus NCTC 8325
File Staphylococcus aureus subsp. aureus NCTC 8325.xml in the GitHub repository ModelSEED/ProjectNotebooks.

The model has 1225 reactions, 1092 metabolites and 770 genes. Metabolites by compartment: cytosol 984, extracellular space 108.
The model file names no subsystems; reactions are grouped by the subsystem or pathway that their identifiers have in BiGG, VMH, KEGG or MetaCyc, so a group may be only a fragment of its pathway.

Subsystems (reactions, genes):
- Reactions with no subsystem: 371, 232
- Transport: 121, 155
- Exchange and demand reactions: 109, 0
- Pyrimidine metabolism: 61, 39
- Purine metabolism: 61, 45
- Fatty acid biosynthesis: 32, 8
- Glycine, serine and threonine metabolism: 24, 29
- Glycolysis / Gluconeogenesis: 23, 29
- Arginine and proline metabolism: 22, 20
- Porphyrin and chlorophyll metabolism: 21, 17
- Phenylalanine, tyrosine and tryptophan biosynthesis: 19, 17
- Fatty acid elongation: 18, 5
- Ubiquinone and other terpenoid-quinone biosynthesis: 17, 13
- Valine, leucine and isoleucine degradation: 16, 9
- Folate biosynthesis: 15, 11
- Pentose phosphate pathway: 15, 14
- Histidine metabolism: 14, 15
- Nicotinate and nicotinamide metabolism: 13, 10
- Amino sugar and nucleotide sugar metabolism: 13, 15
- Pantothenate and CoA biosynthesis: 12, 12
- Citrate cycle (TCA cycle): 11, 9
- Cysteine and methionine metabolism: 11, 11
- Terpenoid backbone biosynthesis: 11, 10
- Lysine biosynthesis: 10, 10
- Alanine, aspartate and glutamate metabolism: 10, 12
- Valine, leucine and isoleucine biosynthesis: 9, 6
- Glyoxylate and dicarboxylate metabolism: 8, 9
- One carbon pool by folate: 8, 5
- Riboflavin metabolism: 8, 5
- Galactose metabolism: 7, 10
- Pyruvate metabolism: 6, 7
- Glycerophospholipid metabolism: 6, 7
- Propanoate metabolism: 6, 4
- Peptidoglycan biosynthesis: 6, 4
- Thiamine metabolism: 6, 6
- Biotin metabolism: 5, 5
- Vitamin B6 metabolism: 4, 4
- Methane metabolism: 4, 5
- Phenylalanine metabolism: 4, 6
- Lysine degradation: 3, 4
- Fructose and mannose metabolism: 3, 4
- Nitrogen metabolism: 3, 2
- Glycerolipid metabolism: 3, 6
- Naphthalene degradation: 3, 1
- Fatty Acid Degradation: 3, 5
- Starch and sucrose metabolism: 3, 3
- D-Glutamine and D-glutamate metabolism: 3, 3
- D-Alanine metabolism: 3, 3
- Carbon fixation in photosynthetic organisms: 2, 3
- Taurine and hypotaurine metabolism: 2, 2
- Butanoate metabolism: 2, 1
- Glutathione metabolism: 2, 5
- Aminobenzoate degradation: 2, 2
- beta-Alanine metabolism: 2, 2
- aerobic respiration I (cytochrome c): 2, 6
- Pentose and glucuronate interconversions: 2, 3
- glycerol-3-phosphate to cytochrome bo oxidase electron transfer: 2, 1
- superpathway of chorismate metabolism: 2, 2
- Streptomycin biosynthesis: 2, 2
- long-chain fatty acid activation: 2, 2
- Inositol phosphate metabolism: 2, 1
- Butirosin and neomycin biosynthesis: 2, 1
- Lipoic acid metabolism: 1, 4
- L-lysine biosynthesis I: 1, 1
- enterobacterial common antigen biosynthesis: 1, 1
- Tropane, piperidine and pyridine alkaloid biosynthesis: 1, 0
- rubber biosynthesis: 1, 1
- Styrene degradation: 1, 1
- glycerol degradation V: 1, 3
- molybdenum cofactor biosynthesis: 1, 3
- pyruvate to cytochrome bo oxidase electron transfer: 1, 1
- poly(ribitol phosphate) wall teichoic acid biosynthesis I (B. subtilis): 1, 1
- Dioxin degradation: 1, 1
- Cyanoamino acid metabolism: 1, 1
- Synthesis and degradation of ketone bodies: 1, 1
- Benzoate degradation: 1, 1
- TCA cycle VII (acetate-producers): 1, 2
- ophiobolin F biosynthesis: 1, 1
- Carotenoid biosynthesis: 1, 1
- superpathway of histidine, purine, and pyrimidine biosynthesis: 1, 1
- pentose phosphate pathway (oxidative branch) I: 1, 1
- pyruvate fermentation to hexanol (engineered): 1, 3
- superoxide radicals degradation: 1, 2
- Polycyclic aromatic hydrocarbon degradation: 1, 1
- Sulfur metabolism: 1, 1
- superpathway of phospholipid biosynthesis I (bacteria): 1, 2
- S-adenosyl-L-methionine cycle I: 1, 1
- arsenic detoxification (mammals): 1, 1
- Tryptophan metabolism: 1, 1
- Carbon fixation pathways in prokaryotes: 1, 3
- sedoheptulose bisphosphate bypass: 1, 1
- ATP biosynthesis: 1, 9
- (aminomethyl)phosphonate degradation: 1, 1
- aminopropanol phosphate biosynthesis II: 1, 0
- glycerol degradation I: 1, 1

Biomass reaction Biomass: 5.20996e-06 5-Methyltetrahydrofolate + 5.95238e-05 Ca2+ + 2.84803e-06 Stearoyllipoteichoic acid (n=24), linked, unsubstituted + 6.6387e-06 Peptidoglycan polymer (n subunits) + 1.50789e-06 Calomide + 6.80272e-05 Cl- + 4.96032e-06 CTP + 3.77929e-05 Cu2+ + 2.8654e-06 Isoheptadecanoyllipoteichoic acid (n=24), linked, unsubstituted + 4.03551e-05 Co2+ + 5.0551e-06 10-Formyltetrahydrofolate + 1.70999e-05 Stearoylcardiolipin (B. subtilis) + 9.86497e-07 tcam + 9.92063e-05 Mg + 1.54653e-06 Stearoyllipoteichoic acid (n=24), linked, glucose substituted + 5.9673e-06 S-Adenosyl-L-methionine + 1.13852e-06 glycerol teichoic acid (n=45), linked, D-ala substituted + 5.62873e-06 TPP + 1.35281e-05 PPi + 3.32535e-06 Menaquinone 8 + 4.2517e-05 Fe2+ + 6.66933e-06 ACP + 1.77809e-05 Anteisoheptadecanoylcardiolipin (B. subtilis) + 2.8654e-06 Anteisoheptadecanoyllipoteichoic acid (n=24), linked, unsubstituted + 2.08063e-06 Stearoyllipoteichoic acid (n=24), linked, D-alanine substituted + 9.67867e-06 Pyridoxal phosphate + 3.39167e-06 2-Demethylmenaquinone 8 + 0.05 mRNA + 2.48016e-05 Sulfate + 1.39031e-06 Anteisoheptadecanoyllipoteichoic acid (n=24), linked, N-acetyl-D-glucosamine + 6.33232e-06 Riboflavin + 0.025 DNA + 3.04081e-06 FAD + 3.663e-05 Zn2+ + 1.77809e-05 Isoheptadecanoylcardiolipin (B. subtilis) + 8.40653e-07 glycerol teichoic acid (n=45), linked, glucose substituted + 3.21316e-06 NADP + 1.55164e-06 Anteisoheptadecanoyllipoteichoic acid (n=24), linked, glucose substituted + 1.38621e-06 Stearoyllipoteichoic acid (n=24), linked, N-acetyl-D-glucosamine + 7.39426e-06 CMP + 6.88137e-06 AMP + 1.42401e-05 Bactoprenyl diphosphate + 5.39898e-06 GDP + 4.2517e-05 fe3 + 2.08988e-06 Anteisoheptadecanoyllipoteichoic acid (n=24), linked, D-alanine substituted + 40 ATP + 6.10501e-05 K+ + 4.329e-05 Mn2+ + 5.93754e-06 CDP + 3.27955e-06 Ubiquinone-8 + 3.5966e-06 NAD + 1.57353e-06 glycerol teichoic acid (n=45), linked, unsubstituted + 4.57875e-06 GTP + 5.37461e-06 Tetrahydrofolate + 2.08988e-06 Isoheptadecanoyllipoteichoic acid (n=24), linked, D-alanine substituted + 0.5 Protein + 1.39031e-06 Isoheptadecanoyllipoteichoic acid (n=24), linked, N-acetyl-D-glucosamine + 40 H2O + 1.55164e-06 Isoheptadecanoyllipoteichoic acid (n=24), linked, glucose substituted + 6.57722e-06 GMP + 1.60875e-05 Spermidine + 3.11643e-06 CoA => 6.66933e-06 apo-ACP + 1.01914e-05 Peptidoglycan polymer (n-1 subunits) + 40 H+ + 1.50789e-06 Cobinamide + 40 ADP + 1.50789e-06 Dimethylbenzimidazole + Biomass + 40 Phosphate